One subsystem of 418136.12 (emmamglass/PATHGENN), a genome-scale metabolic model of Francisella tularensis subsp. tularensis WY96-3418: 9 reactions and 11 genes.
The model file names no subsystems; reactions are grouped by the subsystem or pathway that their identifiers have in BiGG, VMH, KEGG or MetaCyc, so a group may be only a fragment of its pathway.
Gene identifiers with a prefix, such as marf:CJ739_2575, appear to be sequence matches in KEGG and can belong to other species.

1. beta-D-Fructan fructohydrolase, EC 3.2.1.80
   Levan + H2O ⇌ D-Fructose  (cytosol)
   Genes: marf:CJ739_2575

2. ATP:D-fructose 6-phosphotransferase, EC 2.7.1.1, 2.7.1.4
   ATP + D-Fructose ⇌ ADP + H+ + 6-O-phosphonato-beta-D-fructofuranose  (cytosol)
   Genes: ftw:FTW_1497

3. D-mannose-6-phosphate aldose-ketose-isomerase, EC 5.3.1.8
   D-mannose-6-phosphate ⇌ 6-O-phosphonato-beta-D-fructofuranose  (cytosol)
   Genes: ftq:RO31_1016 or bdq:CIK05_07045

4. Protein-N(pai)-phosphohistidine:sugar N(pai)-phosphotransferase, EC 2.7.1.69
   Protein N-pros-phosphohistidine + D-Fructose ⇌ Protein histidine + D-fructose-1-phosphate  (cytosol)
   Genes: aui:APT62_07080

5. D-Fructose 1-phosphate D-glyceraldehyde-3-phosphate-lyase, EC 4.1.2.13
   D-fructose-1-phosphate ⇌ D-Glyceraldehyde + Glycerone-phosphate  (cytosol)
   Genes: ftu:FTT_1365c

6. L-Fuculose-1-Phosphate Lactaldehyde-Lyase, EC 4.1.2.17
   L-Fuculose1-phosphate ⇌ L-Lactaldehyde + Glycerone-phosphate  (cytosol)
   Genes: achr:C2U31_26965

7. Mannose-1-Phosphate Guanylyltransferase, EC 2.7.7.13
   D-Mannose1-phosphate + GTP → PPi + GDP-mannose  (cytosol)
   Genes: ftw:FTW_0453 or ful:C4N20_04100 or bdq:CIK05_07045

8. GDP-D-mannose 4,6-dehydratase, EC 4.2.1.47
   GDP-mannose → GDP-4-dehydro-D-rhamnose + H2O  (cytosol)
   Genes: hty:BN2458_PEG0800

9. D-Mannose 6-phosphate 1,6-phosphomutase, EC 5.4.2.8
   D-Mannose1-phosphate ⇌ D-mannose-6-phosphate  (cytosol)
   Genes: ftw:FTW_0452

Subsystem: Fructose and mannose metabolism